Pathway: Propanoate metabolism - Acetobacter pasteurianus 386B
KEGG pathway apk00640
Organism: Acetobacter pasteurianus 386B (Prokaryotes > Bacteria > Alphaproteobacteria > Acetobacter)
The steps and any description are KEGG's general ones. This genome's genes are matched to them by orthology.
Class: Metabolism > Carbohydrate metabolism

Reactions
3-Oxopropanoate => Acetyl-CoA. 3-Oxopropanoate + CoA + NAD+ <=> Acetyl-CoA + CO2 + NADH + H+ (R00705, EC 1.2.1.18, 1.2.1.27). Catalysed by malonate-semialdehyde dehydrogenase (acetylating) / methylmalonate-semialdehyde dehydrogenase: mmsA (APA386B_211).
3-Oxopropanoate => Acetyl-CoA. 3-Oxopropanoate + CoA + NADP+ <=> Acetyl-CoA + CO2 + NADPH + H+ (R00706, EC 1.2.1.18). Catalysed by malonate-semialdehyde dehydrogenase (acetylating) / methylmalonate-semialdehyde dehydrogenase: mmsA.
Oxaloacetate + Propanoyl-CoA <=> 2-Methylcitrate. 2-Methylcitrate + CoA <=> Propanoyl-CoA + Oxaloacetate + H2O (R00931, EC 2.3.3.5). Catalysed by 2-methylcitrate synthase: prpC (APA386B_1841).
2-Methylcitrate => (Z)-But-2-ene-1,2,3-tricarboxylate. 2-Methylcitrate <=> (Z)-But-2-ene-1,2,3-tricarboxylate + H2O (R04424, EC 4.2.1.79). Catalysed by 2-methylcitrate dehydratase: prpD (APA386B_1840).
(2S,3R)-3-Hydroxybutane-1,2,3-tricarboxylate <=> Succinate. (2S,3R)-3-Hydroxybutane-1,2,3-tricarboxylate <=> Pyruvate + Succinate (R00409, EC 4.1.3.30). Catalysed by methylisocitrate lyase: prpB (APA386B_1842).
Propanoyl-CoA <=> Propionyladenylate. Propionyladenylate + CoA <=> AMP + Propanoyl-CoA (R00926, EC 6.2.1.1, 6.2.1.17). Catalysed by acetyl-CoA synthetase: acs (APA386B_1843), acsA (APA386B_2214); propionyl-CoA synthetase: APA386B_1P20.
Propionyladenylate <=> Propanoate. ATP + Propanoate <=> Diphosphate + Propionyladenylate (R01354, EC 6.2.1.1, 6.2.1.17). Catalysed by acetyl-CoA synthetase: acs, acsA; propionyl-CoA synthetase: APA386B_1P20.
Propanoyl phosphate <=> Propanoyl-CoA. Propanoyl-CoA + Orthophosphate <=> Propanoyl phosphate + CoA (R00921, EC 2.3.1.8). Catalysed by phosphate acetyltransferase: pta (APA386B_336).
Enzyme N6-(dihydrolipoyl)lysine => Enzyme N6-(lipoyl)lysine. Enzyme N6-(dihydrolipoyl)lysine + NAD+ <=> Enzyme N6-(lipoyl)lysine + NADH + H+ (R07618, EC 1.8.1.4). Catalysed by dihydrolipoyl dehydrogenase: sucC (APA386B_2271), lpdA (APA386B_2735).
Propanoate <=> Propanoyl-CoA. Acetyl-CoA + Propanoate <=> Acetate + Propanoyl-CoA (R00928, EC 2.8.3.1). Catalysed by propionate CoA-transferase: pct (APA386B_2066).
Propanoate <=> Propanoyl phosphate. ATP + Propanoate <=> ADP + Propanoyl phosphate (R01353, EC 2.7.2.1). Catalysed by acetate kinase: ackA (APA386B_335).
Propenoyl-CoA => Propanoyl-CoA. Propanoyl-CoA + NADP+ <=> Propenoyl-CoA + NADPH + H+ (R00919, EC 1.3.1.-). Catalysed by acrylyl-CoA reductase (NADPH): qor (APA386B_1810).
3-Oxopropanoate <=> beta-Alanine. L-Alanine + 3-Oxopropanoate <=> Pyruvate + beta-Alanine (R00907, EC 2.6.1.18). Catalysed by beta-alanine--pyruvate transaminase: bioA (APA386B_1021).
beta-Alanine <=> 3-Oxopropanoate. beta-Alanine + 2-Oxoglutarate <=> 3-Oxopropanoate + L-Glutamate (R00908, EC 2.6.1.19). Catalysed by 4-aminobutyrate aminotransferase / (S)-3-amino-2-methylpropionate transaminase / 5-aminovalerate transaminase: gabT (APA386B_1344).
Acetyl-CoA => Malonyl-CoA. ATP + Acetyl-CoA + HCO3- <=> ADP + Orthophosphate + Malonyl-CoA (R00742, EC 6.4.1.2). Catalysed by acetyl-CoA carboxylase, biotin carboxylase subunit: accC (APA386B_940), accC (APA386B_1332); acetyl-CoA carboxylase carboxyl transferase subunit alpha: accA (APA386B_2295); acetyl-CoA carboxylase carboxyl transferase subunit beta: accD (APA386B_1414); acetyl-CoA carboxylase biotin carboxyl carrier protein: accB (APA386B_939), accB (APA386B_1331), APA386B_941.
(S)-Methylmalonate semialdehyde => Propanoyl-CoA. (S)-Methylmalonate semialdehyde + CoA + NAD+ <=> Propanoyl-CoA + CO2 + NADH + H+ (R00935, EC 1.2.1.27). Catalysed by malonate-semialdehyde dehydrogenase (acetylating) / methylmalonate-semialdehyde dehydrogenase: mmsA.
(S)-Lactate <=> Lactoyl-CoA. Lactoyl-CoA + Propanoate <=> (S)-Lactate + Propanoyl-CoA (R01449, EC 2.8.3.1). Catalysed by propionate CoA-transferase: pct.

Modules complete in this genome
Methylcitrate cycle (M00982)
